One subsystem of SRR9205578.asm1 (Gibbons-Lab/2021_microbiome_course_data), a genome-scale metabolic model of an organism or community that the file does not name: 43 reactions and 22 genes.
The model file names no subsystems; reactions are grouped by the subsystem or pathway that their identifiers have in BiGG, VMH, KEGG or MetaCyc, so a group may be only a fragment of its pathway.

- (R)-3-Hydroxyoctanoyl-[acyl-carrier protein] -> H2O + Trans-Oct-2-enoyl-[acyl-carrier protein] in the cytosol. 3-hydroxyacyl-[acyl-carrier-protein] dehydratase (n-C8:0) (EC 2.3.1.-, 2.3.1.85, 2.3.1.86, 4.2.1.58, 4.2.1.59, 4.2.1.61), encoded by k141_12_235. KEGG R04537; MetaNetX MNXR94888.
- H+ + NADH + Trans-Oct-2-enoyl-[acyl-carrier protein] -> NAD+ + Octanoyl-ACP (n-C8:0ACP) in the cytosol. Enoyl-[acyl-carrier-protein] reductase (NADH) (n-C8:0) (EC 2.3.1.-), encoded by k141_23_81. MetaNetX MNXR97867.
- H2O + Octanoyl-ACP (n-C8:0ACP) -> Acyl carrier protein + H+ + Octanoate (n-C8:0) in the cytosol. Fatty-acyl-ACP hydrolase (EC 3.1.2.21), no gene assigned. MetaNetX MNXR99125.
- Acyl carrier protein + ATP + Tetradecenoate (n-C14:1) -> AMP + Diphosphate + Cis-tetradec-7-enoyl-[acyl-carrier protein] (n-C14:1) in the cytosol. Acyl-[acyl-carrier-protein] synthetase  (n-C14:1) (EC 6.2.1.20), encoded by k141_23_3 or (k141_17_5 and k141_23_3). MetaNetX MNXR95141.
- Acyl carrier protein + ATP + Hexadecenoate (n-C16:1) -> AMP + Cis-hexadec-9-enoyl-[acyl-carrier protein] (n-C16:1) + Diphosphate in the cytosol. Acyl-[acyl-carrier-protein] synthetase  (n-C16:1), encoded by k141_23_3 or (k141_17_5 and k141_23_3). MetaNetX MNXR95143.
- Acyl carrier protein + ATP + Dodecanoate (n-C12:0) -> AMP + Dodecanoyl-ACP (n-C12:0ACP) + Diphosphate in the cytosol. Acyl-[acyl-carrier-protein] synthetase  (n-C12:0) (EC 6.2.1.), encoded by k141_23_3 or (k141_17_5 and k141_23_3). MetaNetX MNXR95146.
- Acyl carrier protein + ATP + Octanoate (n-C8:0) -> AMP + Octanoyl-ACP (n-C8:0ACP) + Diphosphate in the cytosol. Acyl-[acyl-carrier-protein] synthetase  (n-C8:0) (EC 6.2.1.), encoded by k141_23_3 or (k141_17_5 and k141_23_3). MetaNetX MNXR95148.
- H+ + NADPH + Trans-Oct-2-enoyl-[acyl-carrier protein] -> NADP+ + Octanoyl-ACP (n-C8:0ACP) in the cytosol. Enoyl-[acyl-carrier-protein] reductase (NADPH) (n-C8:0) (EC 2.3.1.86), encoded by k141_23_81. MetaNetX MNXR97868.
- 2 D-Alanine + ATP <-> ADP + D-Alanyl-D-alanine + H+ + Phosphate in the cytosol. D-alanine-D-alanine ligase (reversible) (EC 6.3.2.4), encoded by k141_6_84. Rhea 11224, 11225; KEGG R01150; MetaNetX MNXR95678.
- D-Alanyl-D-alanine + ATP + UDP-N-acetylmuramoyl-L-alanyl-D-gamma-glutamyl-meso-2,6-diaminopimelate -> ADP + H+ + Phosphate + UDP-N-acetylmuramoyl-L-alanyl-D-glutamyl-meso-2,6-diaminopimeloyl-D-alanyl-D-alanine in the cytosol. UDP-N-acetylmuramoyl-L-alanyl-D-glutamyl-meso-2,6-diaminopimeloyl-D-alanyl-D-alanine synthetase (EC 6.3.2.10), encoded by k141_6_77. MetaNetX MNXR105094.
- Undecaprenyl phosphate + UDP-N-acetylmuramoyl-L-alanyl-D-glutamyl-meso-2,6-diaminopimeloyl-D-alanyl-D-alanine -> Undecaprenyl-diphospho-N-acetylmuramoyl-L-alanyl-D-glutamyl-meso-2,6-diaminopimeloyl-D-alanyl-D-alanine + UMP in the cytosol. Phospho-N-acetylmuramoyl-pentapeptide-transferase (meso-2,6-diaminopimelate) (EC 2.7.8.13), encoded by k141_6_78. MetaNetX MNXR102373.
- UDP-N-acetyl-D-glucosamine + Undecaprenyl-diphospho-N-acetylmuramoyl-L-alanyl-D-glutamyl-meso-2,6-diaminopimeloyl-D-alanyl-D-alanine -> H+ + Undecaprenyl-diphospho-N-acetylmuramoyl-(N-acetylglucosamine)-L-ala-D-glu-meso-2,6-diaminopimeloyl-D-ala-D-ala + UDP in the cytosol. UDP-N-acetylglucosamine-N-acetylmuramyl-(pentapeptide)pyrophosphoryl-undecaprenol N-acetylglucosamine transferase (EC 2.4.1.227), encoded by k141_6_82. Rhea 31227, 31228; KEGG R05032, R06174; MetaNetX MNXR139325.
- ATP [cytosol] + CoA [cytosol] + Dodecanoate (n-C12:0) [periplasm] + H+ [periplasm] -> AMP [cytosol] + Dodecanoyl-CoA (n-C12:0CoA) [cytosol] + H+ [cytosol] + Diphosphate [cytosol]. Fatty-acid-CoA ligase (dodecanoate transport via vectoral Co-A coupling), encoded by k141_23_3. MetaNetX MNXR99144.
- Dodecanoyl-CoA (n-C12:0CoA) + H2O -> CoA + Dodecanoate (n-C12:0) + H+ in the cytosol. Fatty-acid-CoA thioesterase (dodecanoate) (EC 3.1.2.2), no gene assigned. MetaNetX MNXR99128.
- ATP [cytosol] + CoA [cytosol] + H+ [periplasm] + Tetradecanoate (n-C14:0) [periplasm] -> AMP [cytosol] + H+ [cytosol] + Diphosphate [cytosol] + Tetradecanoyl-CoA (n-C14:0CoA) [cytosol]. Fatty-acid-CoA ligase (tetradecanoate transport via vectoral Co-A coupling), encoded by k141_23_3. MetaNetX MNXR99147.
- H2O + Tetradecanoyl-CoA (n-C14:0CoA) -> CoA + H+ + Tetradecanoate (n-C14:0) in the cytosol. Fatty-acid-CoA thioesterase (tetradecanoate) (EC 3.1.2.2), no gene assigned. MetaNetX MNXR99129.
- ATP [cytosol] + CoA [cytosol] + H+ [periplasm] + Tetradecenoate (n-C14:1) [periplasm] -> AMP [cytosol] + H+ [cytosol] + Diphosphate [cytosol] + Tetradecenoyl-CoA (n-C14:1CoA) [cytosol]. Fatty-acid-CoA ligase (tetradecenoate transport via vectoral Co-A coupling), encoded by k141_23_3. MetaNetX MNXR99149.
- H2O + Tetradecenoyl-CoA (n-C14:1CoA) -> CoA + H+ + Tetradecenoate (n-C14:1) in the cytosol. Fatty-acid-CoA thioesterase (tetradecenoate), no gene assigned. MetaNetX MNXR99130.
- ATP [cytosol] + CoA [cytosol] + H+ [periplasm] + Hexadecanoate (n-C16:0) [periplasm] -> AMP [cytosol] + H+ [cytosol] + Palmitoyl-CoA (n-C16:0CoA) [cytosol] + Diphosphate [cytosol]. Fatty-acid-CoA ligase (hexadecanoate transport via vectoral Co-A coupling), encoded by k141_23_3. Rhea 51716, 51717; MetaNetX MNXR99155.
- H2O + Palmitoyl-CoA (n-C16:0CoA) -> CoA + H+ + Hexadecanoate (n-C16:0) in the cytosol. Fatty-acid-CoA thioesterase (hexadecanoate) (EC 3.1.2.2, 3.1.2.22), no gene assigned. Rhea 16645, 16646; KEGG R01274; MetaNetX MNXR99131.
- ATP [cytosol] + CoA [cytosol] + H+ [periplasm] + Hexadecenoate (n-C16:1) [periplasm] -> AMP [cytosol] + H+ [cytosol] + Hexadecenoyl-CoA (n-C16:1CoA) [cytosol] + Diphosphate [cytosol]. Fatty-acid-CoA ligase (hexadecenoate transport via vectoral Co-A coupling), encoded by k141_23_3. MetaNetX MNXR99158.
- H2O + Hexadecenoyl-CoA (n-C16:1CoA) -> CoA + H+ + Hexadecenoate (n-C16:1) in the cytosol. Fatty-acid-CoA thioesterase (hexadecenoate), no gene assigned. MetaNetX MNXR99132.
- ATP [cytosol] + CoA [cytosol] + H+ [periplasm] + Octadecanoate (n-C18:0) [periplasm] -> AMP [cytosol] + H+ [cytosol] + Diphosphate [cytosol] + Stearoyl-CoA (n-C18:0CoA) [cytosol]. Fatty-acid-CoA ligase (octadecanoate transport via vectoral Co-A coupling), encoded by k141_23_3. Rhea 51720, 51721; MetaNetX MNXR99167.
- H2O + Stearoyl-CoA (n-C18:0CoA) -> CoA + H+ + Octadecanoate (n-C18:0) in the cytosol. Fatty-acid-CoA thioesterase (octadecanoate) (EC 3.1.2.2), no gene assigned. Rhea 30139, 30140; KEGG R08174; MetaNetX MNXR99133.
- ATP [cytosol] + CoA [cytosol] + H+ [periplasm] + Octadecenoate (n-C18:1) [periplasm] -> AMP [cytosol] + H+ [cytosol] + Octadecenoyl-CoA (n-C18:1CoA) [cytosol] + Diphosphate [cytosol]. Fatty-acid-CoA ligase (octadecenoate transport via vectoral Co-A coupling), encoded by k141_23_3. MetaNetX MNXR99173.
- H2O + Octadecenoyl-CoA (n-C18:1CoA) -> CoA + H+ + Octadecenoate (n-C18:1) in the cytosol. Fatty-acid-CoA thioesterase (octadecenoate), no gene assigned. MetaNetX MNXR99134.
- ATP [cytosol] + CoA [cytosol] + H+ [periplasm] + Hexanoate (n-C6:0) [periplasm] -> AMP [cytosol] + H+ [cytosol] + Hexanoyl-CoA (n-C6:0CoA) [cytosol] + Diphosphate [cytosol]. Fatty-acid-CoA ligase (hexanoate transport via vectoral Co-A coupling), encoded by k141_23_3. MetaNetX MNXR99204.
- H2O + Hexanoyl-CoA (n-C6:0CoA) -> CoA + H+ + Hexanoate (n-C6:0) in the cytosol. Fatty-acid-CoA thioesterase (hexanoate), no gene assigned. MetaNetX MNXR99139.
- Acetyl-CoA + D-Glucosamine 1-phosphate -> N-Acetyl-D-glucosamine 1-phosphate + CoA + H+ in the cytosol. Glucosamine-1-phosphate N-acetyltransferase (EC 2.3.1.157, 2.3.1.4), encoded by k141_19_210 or k141_43_30. MetaNetX MNXR99841.
- N-Acetyl-D-glucosamine 1-phosphate + H+ + UTP -> Diphosphate + UDP-N-acetyl-D-glucosamine in the cytosol. UDP-N-acetylglucosamine diphosphorylase (EC 2.7.7.23), encoded by k141_19_210 or k141_43_30. MetaNetX MNXR105033.
- Phosphoenolpyruvate + UDP-N-acetyl-D-glucosamine -> Phosphate + UDP-N-acetyl-3-O-(1-carboxyvinyl)-D-glucosamine in the cytosol. UDP-N-acetylglucosamine 1-carboxyvinyltransferase (EC 2.5.1.7), encoded by k141_12_254. Rhea 18681, 18682; KEGG R00660; MetaNetX MNXR105032.
- H+ + NADPH + UDP-N-acetyl-3-O-(1-carboxyvinyl)-D-glucosamine -> NADP+ + UDP-N-acetylmuramate in the cytosol. UDP-N-acetylenolpyruvoylglucosamine reductase (EC 1.3.1.98), encoded by k141_23_258 or k141_6_83. Rhea 12248, 12249; KEGG R03192; MetaNetX MNXR141027.
- L-Alanine + ATP + UDP-N-acetylmuramate -> ADP + H+ + Phosphate + UDP-N-acetylmuramoyl-L-alanine in the cytosol. UDP-N-acetylmuramoyl-L-alanine synthetase (EC 6.3.2.8), encoded by k141_6_105 or k141_6_83. Rhea 23372, 23373; KEGG R03193; MetaNetX MNXR141024.
- ATP + D-Glutamate + UDP-N-acetylmuramoyl-L-alanine -> ADP + H+ + Phosphate + UDP-N-acetylmuramoyl-L-alanyl-D-glutamate in the cytosol. UDP-N-acetylmuramoyl-L-alanyl-D-glutamate synthetase (EC 6.3.2.9), encoded by k141_6_79. Rhea 16429, 16430; KEGG R02783; MetaNetX MNXR105038.
- Meso-2,6-Diaminoheptanedioate + ATP + UDP-N-acetylmuramoyl-L-alanyl-D-glutamate -> ADP + H+ + Phosphate + UDP-N-acetylmuramoyl-L-alanyl-D-gamma-glutamyl-meso-2,6-diaminopimelate in the cytosol. UDP-N-acetylmuramoyl-L-alanyl-D-glutamyl-meso-2,6-diaminopimelate synthetase (EC 6.3.2.13), encoded by k141_6_76. MetaNetX MNXR105013.
- D-Glucose 1-phosphate + H+ + UTP -> Diphosphate + UDPglucose in the cytosol. UTP-glucose-1-phosphate uridylyltransferase (irreversible) (EC 2.7.7.64, 2.7.7.9), encoded by k141_12_234 or k141_26_38 or k141_43_30. Rhea 19889, 19890; KEGG R00289; MetaNetX MNXR143121.
- H2O + 1D-myo-Inositol 1-phosphate -> Myo-Inositol + Phosphate in the cytosol. Myo-inositol 1-phosphatase (EC 3.1.3.25), encoded by k141_7_43. Rhea 27670, 27671; KEGG R01185; MetaNetX MNXR101570.
- D-Glucosamine 1-phosphate <-> D-Glucosamine 6-phosphate in the cytosol. Phosphoglucosamine mutase (EC 5.4.2.10), encoded by k141_22_172. Rhea 23424, 23425; KEGG R02060; MetaNetX MNXR102526.
- H2O + Undecaprenyl diphosphate -> H+ + Phosphate + Undecaprenyl phosphate in the cytosol. Undecaprenyl-diphosphatase, encoded by k141_12_260. Rhea 17069, 17070; MetaNetX MNXR105042.
- H2O + Undecaprenyl diphosphate -> H+ + Phosphate + Undecaprenyl phosphate in the extracellular space. Undecaprenyl-diphosphatase (periplasm), encoded by k141_12_260. Rhea 17069, 17070; MetaNetX MNXR105042.
- D-Fructose 6-phosphate + L-Glutamine -> D-Glucosamine 6-phosphate + L-Glutamate in the cytosol. Glutamine-fructose-6-phosphate transaminase (EC 2.6.1.16), no gene assigned. MetaNetX MNXR100107.
- GDP-D-mannose + H2O -> GMP + 2 H+ + D-Mannose 1-phosphate in the cytosol. GDP-mannose phyrophosphatase (EC 3.6.1.-, 3.6.1.21), no gene assigned. Rhea 27978, 27979; KEGG R00881; MetaNetX MNXR100092.
- GDP + H+ + D-Mannose 1-phosphate -> GDP-D-mannose + Phosphate in the cytosol. Mannose-1-phosphate guanylyltransferase (GDP) (EC 2.7.7.22), encoded by k141_0_52 or k141_12_234. Rhea 12905, 12906; KEGG R00883; MetaNetX MNXR101376.

Subsystem: Cell Envelope Biosynthesis